One subsystem of Path2Models BMID000000140934, a genome-scale metabolic model of Robiginitalea biformata (strain ATCC BAA-864 / HTCC2501 / KCTC 12146): 27 reactions and 22 genes.
The model assigns no subsystems; reactions are grouped by the KEGG pathway of their KEGG reaction, so a group may be only a fragment of its pathway. Arrows are two-way because the pipeline did not curate directions.

1. 5,10-Methylenetetrahydrofolate:dUMP C-methyltransferase, EC 2.1.1.45
   (6R)-5,10-methylenetetrahydrofolate + dUMP ⇌ dTMP + dihydrofolate(2-)  (intracellular)
   Genes: RB2501_03215 or MetaCyc_GH7G_3239_MONOMER
   KEGG R02101

2. 5,6,7,8-tetrahydrofolate:NAD+ oxidoreductase, EC 1.5.1.3
   H(+) + NADH(2-) + dihydrofolate(2-) ⇌ (6S)-5,6,7,8-tetrahydrofolate + NAD(+)  (intracellular)
   Genes: RB2501_03245
   KEGG R00936

3. dihydrofolate:NAD+ oxidoreductase, EC 1.5.1.3
   H(+) + NADH(2-) + folate ⇌ dihydrofolate(2-) + NAD(+)  (intracellular)
   Genes: RB2501_03245
   KEGG R02235

4. 5,6,7,8-tetrahydrofolate:NADP+ oxidoreductase, EC 1.5.1.3
   H(+) + dihydrofolate(2-) + NADPH ⇌ NADP(+) + (6S)-5,6,7,8-tetrahydrofolate  (intracellular)
   Genes: RB2501_03245 or MetaCyc_GH7G_3245_MONOMER
   KEGG R00939

5. dihydrofolate:NADP+ oxidoreductase, EC 1.5.1.3
   H(+) + NADPH + folate ⇌ dihydrofolate(2-) + NADP(+)  (intracellular)
   Genes: RB2501_03245
   KEGG R02236

6. 5-methyltetrahydrofolate:NADP+ oxidoreductase, EC 1.5.1.20, 1.7.99.5
   H(+) + (6R)-5,10-methylenetetrahydrofolate + NADPH ⇌ 5-methyltetrahydrofolate(2-) + NADP(+)  (intracellular)
   Genes: RB2501_03105
   KEGG R01224

7. 5-Methyltetrahydrofolate:L-homocysteine S-methyltransferase, EC 2.1.1.13, 2.1.1.14
   L-methionine zwitterion + (6S)-5,6,7,8-tetrahydrofolate ⇌ homocysteine zwitterion + 5-methyltetrahydrofolate(2-)  (intracellular)
   Genes: RB2501_03110 or MetaCyc_GH7G_3218_MONOMER
   KEGG R00946

8. 5-methyltetrahydrofolate:NAD+ oxidoreductase, EC 1.5.1.20
   H(+) + NADH(2-) + (6R)-5,10-methylenetetrahydrofolate ⇌ 5-methyltetrahydrofolate(2-) + NAD(+)  (intracellular)
   Genes: RB2501_03105 or MetaCyc_GH7G_3217_MONOMER
   KEGG R07168

9. 5-methyltetrahydrofolate:ferredoxin oxidoreductase, EC 1.5.7.1
   2 H(+) + 2 reduced ferredoxin + (6R)-5,10-methylenetetrahydrofolate ⇌ 2 oxidized ferredoxin + 5-methyltetrahydrofolate(2-)  (intracellular)
   Genes: RB2501_03105 or MetaCyc_GH7G_3217_MONOMER
   KEGG R01217

10. Trimethylsulfonium:tetrahydrofolate N-methyltransferase, EC 2.1.1.19
   H(+) + 5-methyltetrahydrofolate(2-) + dimethyl sulfide ⇌ trimethylsulfonium + (6S)-5,6,7,8-tetrahydrofolate  (intracellular)
   KEGG R02573

11. 10-Formyltetrahydrofolate:5'-phosphoribosylglycinamide formyltransferase, EC 2.1.2.2
   H(+) + N(2)-formyl-N(1)-(5-phospho-D-ribosyl)glycinamide(2-) + (6S)-5,6,7,8-tetrahydrofolate ⇌ 10-formyltetrahydrofolate(2-) + N(1)-(5-phospho-D-ribosyl)glycinamide(1-)  (intracellular)
   Genes: RB2501_07530 or RB2501_08945 or MetaCyc_GH7G_856_MONOMER
   KEGG R04325

12. 10-Formyltetrahydrofolate:5'-phosphoribosyl-5-amino-4-imidazolecarboxamide formyltransferase, EC 2.1.2.3
   10-formyltetrahydrofolate(2-) + 5-amino-1-(5-phospho-D-ribosyl)imidazole-4-carboxamide(2-) ⇌ 5-formamido-1-(5-phospho-D-ribosyl)imidazole-4-carboxamide(2-) + (6S)-5,6,7,8-tetrahydrofolate  (intracellular)
   Genes: RB2501_08945 or RB2501_07530 or MetaCyc_GH7G_1140_MONOMER
   KEGG R04560

13. 5,10-Methylenetetrahydrofolate:glycine hydroxymethyltransferase, EC 2.1.2.1
   (6R)-5,10-methylenetetrahydrofolate + H2O + glycine ⇌ L-serine + (6S)-5,6,7,8-tetrahydrofolate  (intracellular)
   Genes: RB2501_15879 or RB2501_12934 or MetaCyc_GH7G_2527_MONOMER
   KEGG R00945

14. S-aminomethyldihydrolipoylprotein:(6S)-tetrahydrofolate aminomethyltransferase (ammonia-forming), EC 2.1.2.10
   NH4(+) + dihydrolipoylprotein + (6R)-5,10-methylenetetrahydrofolate ⇌ (6S)-5,6,7,8-tetrahydrofolate + S(8)-aminomethyldihydrolipoylprotein  (intracellular)
   Genes: RB2501_12934 or RB2501_15879
   KEGG R04125

15. 10-Formyltetrahydrofolate amidohydrolase, EC 3.5.1.10
   H2O + 10-formyltetrahydrofolate(2-) ⇌ H(+) + formate + (6S)-5,6,7,8-tetrahydrofolate  (intracellular)
   Genes: RB2501_11097 or MetaCyc_GH7G_1570_MONOMER
   KEGG R00944

16. Formate:tetrahydrofolate ligase (ADP-forming), EC 3.5.4.9, 6.3.4.3
   ATP + formate + (6S)-5,6,7,8-tetrahydrofolate ⇌ 10-formyltetrahydrofolate(2-) + ADP + phosphate  (intracellular)
   Genes: RB2501_07530 or RB2501_08945 or MetaCyc_GH7G_1373_MONOMER
   KEGG R00943

17. 5,10-Methenyltetrahydrofolate 5-hydrolase (decyclizing), EC 3.5.4.9, 6.3.4.3
   H2O + (6R)-5,10-methenyltetrahydrofolate ⇌ H(+) + 10-formyltetrahydrofolate(2-)  (intracellular)
   Genes: RB2501_10080 or MetaCyc_GH7G_1373_MONOMER
   KEGG R01655

18. 10-Formyltetrahydrofolate:L-methionyl-tRNA N-formyltransferase, EC 2.1.2.9
   (6S)-5,6,7,8-tetrahydrofolate + N-formylmethionyl-tRNA(fMet) ⇌ 10-formyltetrahydrofolate(2-) + Met-tRNA(Met)  (intracellular)
   Genes: RB2501_13649
   KEGG R03940

19. R04326, EC 2.1.2.2
   H2O + N(1)-(5-phospho-D-ribosyl)glycinamide(1-) + (6R)-5,10-methenyltetrahydrofolate ⇌ 2 H(+) + N(2)-formyl-N(1)-(5-phospho-D-ribosyl)glycinamide(2-) + (6S)-5,6,7,8-tetrahydrofolate  (intracellular)
   Genes: RB2501_07530
   KEGG R04326

20. 5,6,7,8-tetrahydrofolate:NAD+ oxidoreductase, EC 1.5.1.3
   2 H(+) + 2 NADH(2-) + folate ⇌ (6S)-5,6,7,8-tetrahydrofolate + 2 NAD(+)  (intracellular)
   Genes: RB2501_03245
   KEGG R00937

21. 5,10-methylenetetrahydrofolate:NAD+ oxidoreductase, EC 1.5.1.15, 1.5.1.5
   (6R)-5,10-methylenetetrahydrofolate + NAD(+) ⇌ NADH(2-) + (6R)-5,10-methenyltetrahydrofolate  (intracellular)
   Genes: RB2501_10080 or MetaCyc_GH7G_1373_MONOMER
   KEGG R01218

22. 5,10-methylenetetrahydrofolate:NADP+ oxidoreductase, EC 1.5.1.5
   (6R)-5,10-methylenetetrahydrofolate + NADP(+) ⇌ (6R)-5,10-methenyltetrahydrofolate + NADPH  (intracellular)
   Genes: RB2501_10080 or MetaCyc_GH7G_1373_MONOMER
   KEGG R01220

23. 5-Formyltetrahydrofolate cyclo-ligase (ADP-forming), EC 6.3.3.2
   H(+) + ATP + 5-Formyltetrahydrofolate ⇌ H(+) + (6R)-5,10-methenyltetrahydrofolate + ADP + phosphate  (intracellular)
   Genes: RB2501_07820
   KEGG R02301

24. S-Aminomethyldihydrolipoylprotein:(6S)-tetrahydrofolate aminomethyltransferase (ammonia-forming), EC 2.1.2.10
   H2O + (6R)-5,10-methenyltetrahydrofolate ⇌ H(+) + 5-Formyltetrahydrofolate  (intracellular)
   Genes: RB2501_12934
   KEGG R02300

25. 5,6,7,8-tetrahydrofolate:NADP+ oxidoreductase, EC 1.5.1.3
   2 H(+) + 2 NADPH + folate ⇌ 2 NADP(+) + (6S)-5,6,7,8-tetrahydrofolate  (intracellular)
   Genes: RB2501_03245
   KEGG R00940

26. 5-Formiminotetrahydrofolate:L-glutamate N-formiminotransferase, EC 2.1.2.5, 4.3.1.4
   L-glutamate + 5-formimidoyltetrahydrofolate(2-) ⇌ N-formimidoyl-L-glutamate(1-) + (6S)-5,6,7,8-tetrahydrofolate  (intracellular)
   Genes: RB2501_04120
   KEGG R02287

27. 5,10-Methylenetetrahydrofolate:D-alanine 2-hydroxymethyltransferase, EC 2.1.2.7
   D-alanine zwitterion + (6R)-5,10-methylenetetrahydrofolate + H2O ⇌ 2-methylserine zwitterion + (6S)-5,6,7,8-tetrahydrofolate  (intracellular)
   Genes: RB2501_12934 or RB2501_15879
   KEGG R01225

Genes: RB2501_07530, RB2501_08945, MetaCyc_GH7G_856_MONOMER, MetaCyc_GH7G_1140_MONOMER, RB2501_03215, MetaCyc_GH7G_3239_MONOMER, RB2501_15879, RB2501_12934, MetaCyc_GH7G_2527_MONOMER, RB2501_03110, MetaCyc_GH7G_3218_MONOMER, RB2501_11097, MetaCyc_GH7G_1570_MONOMER, RB2501_03245, MetaCyc_GH7G_3245_MONOMER, RB2501_03105, MetaCyc_GH7G_3217_MONOMER, RB2501_10080, MetaCyc_GH7G_1373_MONOMER, RB2501_07820, RB2501_13649, RB2501_04120

Subsystem: One carbon pool by folate